Pathway: Folate biosynthesis - Rickettsia typhi Wilmington
KEGG pathway rty00790
Organism: Rickettsia typhi Wilmington (Prokaryotes > Bacteria > Alphaproteobacteria > Rickettsia)
Derived from the reference map by orthology, which does not show that the pathway is active here.
Class: Metabolism > Metabolism of cofactors and vitamins

PreQ1 biosynthesis, GTP => 7-Aminomethyl-7-deazaguanine (module M00988, complete in this genome)
1. GTP => Formamidopyrimidine nucleoside triphosphate. GTP + H2O <=> Formamidopyrimidine nucleoside triphosphate (R00428, EC 3.5.4.16). Catalysed by GTP cyclohydrolase IA: folE (RT0371).
2. Formamidopyrimidine nucleoside triphosphate => 2,5-Diaminopyrimidine nucleoside triphosphate. Formamidopyrimidine nucleoside triphosphate + H2O <=> 2,5-Diaminopyrimidine nucleoside triphosphate + Formate (R05046, EC 3.5.4.16). Catalysed by GTP cyclohydrolase IA: folE.
3. 2,5-Diaminopyrimidine nucleoside triphosphate <=> 2,5-Diamino-6-(5'-triphosphoryl-3',4'-trihydroxy-2'-oxopentyl)-amino-4-oxopyrimidine (R05048, EC 3.5.4.16). Catalysed by GTP cyclohydrolase IA: folE.
4. 2,5-Diamino-6-(5'-triphosphoryl-3',4'-trihydroxy-2'-oxopentyl)-amino-4-oxopyrimidine => 7,8-Dihydroneopterin 3'-triphosphate. 7,8-Dihydroneopterin 3'-triphosphate + H2O <=> 2,5-Diamino-6-(5'-triphosphoryl-3',4'-trihydroxy-2'-oxopentyl)-amino-4-oxopyrimidine (R04639, EC 3.5.4.16). Catalysed by GTP cyclohydrolase IA: folE.
5. 7,8-Dihydroneopterin 3'-triphosphate => 6-Carboxy-5,6,7,8-tetrahydropterin. 7,8-Dihydroneopterin 3'-triphosphate + H2O <=> 6-Carboxy-5,6,7,8-tetrahydropterin + Acetaldehyde + Triphosphate (R09959, EC 4.1.2.50). Catalysed by 6-pyruvoyltetrahydropterin/6-carboxytetrahydropterin synthase: RT0169.
6. 6-Carboxy-5,6,7,8-tetrahydropterin => 7-Carboxy-7-carbaguanine. 6-Carboxy-5,6,7,8-tetrahydropterin <=> 7-Carboxy-7-carbaguanine + Ammonia (R10002, EC 4.3.99.3). Catalysed by 7-carboxy-7-deazaguanine synthase: RT0595.
7. 7-Carboxy-7-carbaguanine => 7-Cyano-7-carbaguanine. 2 ATP + Ammonia + 7-Carboxy-7-carbaguanine <=> 2 AMP + 2 Diphosphate + 7-Cyano-7-carbaguanine (R09978, EC 6.3.4.20). Catalysed by 7-cyano-7-deazaguanine synthase: exsB (RT0689).
8. 7-Cyano-7-carbaguanine => 7-Aminomethyl-7-carbaguanine. 7-Aminomethyl-7-carbaguanine + 2 NADP+ <=> 7-Cyano-7-carbaguanine + 2 NADPH + 2 H+ (R07605, EC 1.7.1.13). Catalysed by 7-cyano-7-deazaguanine reductase: RT0060.

Further reactions
  Dihydropteroate => Dihydrofolate. ATP + Dihydropteroate + L-Glutamate <=> ADP + Orthophosphate + Dihydrofolate (R02237, EC 6.3.2.12, 6.3.2.17). Catalysed by dihydrofolate synthase / folylpolyglutamate synthase: folC (RT0524).
  7,8-Dihydroneopterin 3'-triphosphate => 6-Pyruvoyltetrahydropterin. 7,8-Dihydroneopterin 3'-triphosphate <=> 6-Pyruvoyltetrahydropterin + Triphosphate (R04286, EC 4.2.3.12). Catalysed by 6-pyruvoyltetrahydropterin/6-carboxytetrahydropterin synthase: RT0169.
  Tetrahydrofolate <=> THF-L-glutamate. ATP + Tetrahydrofolate + L-Glutamate <=> ADP + Orthophosphate + THF-L-glutamate (R00942, EC 6.3.2.17). Catalysed by dihydrofolate synthase / folylpolyglutamate synthase: folC.
  THF-polyglutamate <=> THF-polyglutamate. ATP + THF-polyglutamate(n) + L-Glutamate <=> ADP + Orthophosphate + THF-polyglutamate(n+1) (R04241, EC 6.3.2.17). Catalysed by dihydrofolate synthase / folylpolyglutamate synthase: folC.

Modules complete in this genome
  PreQ1 biosynthesis, GTP => 7-Aminomethyl-7-deazaguanine (M00988)
